AGORA2 Staphylococcus epidermidis NIHLM021: genome-scale metabolic model of Staphylococcus epidermidis NIHLM021 (version 2.01)
AGORA2 reconstructs the metabolism of human-associated microbes: drafts from KBase/ModelSEED refined with the DEMETER pipeline (Heinken et al. 2023, PMID 36658342).

The model has 1665 reactions, 1585 metabolites and 1133 genes. Metabolites by compartment: cytosol 1414, extracellular space 171.

Subsystems (reactions, genes):
- Exchange/demand reaction: 188, 126
- Glycerophospholipid metabolism: 176, 64
- Transport, extracellular: 164, 135
- Fatty acid synthesis: 120, 13
- Cell wall biosynthesis: 83, 52
- Nucleotide interconversion: 68, 48
- Valine, leucine, and isoleucine metabolism: 37, 31
- Arginine and proline metabolism: 33, 52
- Xenobiotics metabolism: 31, 31
- Glycolysis/gluconeogenesis: 30, 52
- Folate metabolism: 29, 28
- Pyruvate metabolism: 28, 46
- Ubiquinone and other terpenoid-quinone biosynthesis: 25, 12
- Methionine and cysteine metabolism: 24, 31
- Fatty acid oxidation: 23, 17
- Pyrimidine synthesis: 23, 15
- Pentose phosphate pathway: 23, 31
- Glycine, serine, alanine, and threonine metabolism: 22, 30
- Citric acid cycle: 20, 26
- Peptide metabolism: 18, 4
- Flavonoid, isoflavonoid, and polyphenol metabolism: 17, 16
- Reactions with no subsystem: 16, 26
- Miscellaneous: 15, 27
- Tryptophan metabolism: 14, 21
- Fructose and mannose metabolism: 14, 25
- Lysine metabolism: 13, 19
- Pyrimidine catabolism: 13, 16
- Purine catabolism: 13, 15
- Histidine metabolism: 13, 19
- Thiamine metabolism: 13, 25
- CoA synthesis: 12, 15
- Glutamate metabolism: 12, 15
- Phenylalanine metabolism: 12, 13
- Starch and sucrose metabolism: 12, 5
- NAD metabolism: 12, 11
- Vitamin B12 metabolism: 11, 7
- Aminosugar metabolism: 11, 17
- Purine synthesis: 11, 13
- Alanine and aspartate metabolism: 11, 9
- Vitamin B2 metabolism: 11, 10
- Propanoate metabolism: 10, 17
- Glutathione metabolism: 10, 11
- Biotin metabolism: 10, 12
- Terpenoid backbone biosynthesis: 10, 9
- Heme synthesis: 10, 10
- Pentose and glucuronate interconversions: 9, 13
- Beta-alanine metabolism: 9, 16
- Urea cycle: 9, 13
- Sulfur metabolism: 9, 17
- Galactose metabolism: 8, 13
- Vitamin B6 metabolism: 7, 9
- Glyoxylate and dicarboxylate metabolism: 7, 13
- Tyrosine metabolism: 7, 13
- Squalene and cholesterol synthesis: 7, 16
- Butanoate metabolism: 6, 10
- Sphingolipid metabolism: 6, 6
- Inositol phosphate metabolism: 6, 5
- Drug metabolism: 4, 3
- Nucleotide salvage pathway: 4, 7
- Phenylpropanoid biosynthesis: 4, 2
- Cholesterol metabolism: 4, 4
- O-glycan degradation: 4, 1
- Vitamin A metabolism: 4, 7
- Selenoamino acid metabolism: 4, 7
- Unassigned: 4, 7
- Methane metabolism: 3, 3
- N-glycan degradation: 3, 2
- Nucleotide sugar metabolism: 3, 5
- Tetrahydrobiopterin metabolism: 3, 3
- Bile acid metabolism: 3, 7
- Fatty acid biosynthesis: 3, 3
- Naphthalene degradation: 3, 1
- ROS detoxification: 3, 7
- Polycyclic aromatic hydrocarbon degradation: 2, 1
- Benzoate degradation: 2, 2
- Zeatin biosynthesis: 2, 2
- D-Arginine and D-ornithine metabolism: 2, 1
- Toluene degradation: 2, 4
- Aminobenzoate degradation: 2, 4
- Plant polysaccharide degradation: 2, 2
- Atrazine degradation: 2, 3
- C5-branched dibasic acid metabolism: 2, 4
- Oxidative phosphorylation: 2, 6
- tRNA Charging: 2, 3
- Geraniol degradation: 2, 5
- Bile acid synthesis: 2, 5
- Taurine and hypotaurine metabolism: 2, 3
- Histone phosphorylation: 2, 4
- Limonene and pinene degradation: 2, 2
- Nitrogen metabolism: 2, 1
- Others: 2, 4
- Indole alkaloid biosynthesis: 1, 1
- Steroid metabolism: 1, 3
- Nicotine degradation: 1, 1
- Glycosphingolipid metabolism: 1, 1
- Arachidonic acid metabolism: 1, 2
- Ubiquinone synthesis: 1, 1
- Biosynthesis of siderophore group nonribosomal peptides: 1, 1
- Lipopolysaccharide biosynthesis: 1, 2
- Primary amine metabolism: 1, 2
- Cyanoamino acid metabolism: 1, 4
- Lipoate metabolism: 1, 1
- Isoquinoline alkaloid biosynthesis: 1, 2